sazorense (SophiaSantos/DesignOptimizationMicrobialCommunities): Fatty acid biosynthesis
Organism: an organism or community that the file does not name
43 reactions.
The model file names no subsystems; reactions are grouped by the subsystem or pathway that their identifiers have in BiGG, VMH, KEGG or MetaCyc, so a group may be only a fragment of its pathway.

- NADPH + trans-Hex-2-enoyl-[acp] + H+ -> Hexanoyl-[acp] + NADP+ in the cytoplasmic. trans-Hex-2-enoyl-[acp] + NADPH + H+ => Hexanoyl-[acp] + NADP+, no gene assigned.
- Hexanoyl-[acp] + Malonyl-[acyl-carrier protein] -> 3-Oxooctanoyl-[acp] + CO2 + Acyl-carrier protein in the cytoplasmic. Hexanoyl-[acp] + Malonyl-[acyl-carrier protein] => 3-Oxooctanoyl-[acp] + CO2 + Acyl-carrier protein, no gene assigned.
- 3-Oxooctanoyl-[acp] + NADPH + H+ <-> NADP+ + (3R)-3-Hydroxyoctanoyl-[acyl-carrier protein] in the cytoplasmic. 3-Oxooctanoyl-[acp] + NADPH + H+ <=> (3R)-3-Hydroxyoctanoyl-[acyl-carrier protein] + NADP+, no gene assigned.
- (3R)-3-Hydroxyoctanoyl-[acyl-carrier protein] <-> trans-Oct-2-enoyl-[acp] + H2O in the cytoplasmic. (3R)-3-Hydroxyoctanoyl-[acyl-carrier protein] <=> trans-Oct-2-enoyl-[acp] + H2O, no gene assigned.
- trans-Oct-2-enoyl-[acp] + NADPH + H+ -> NADP+ + Octanoyl-[acp] in the cytoplasmic. trans-Oct-2-enoyl-[acp] + NADPH + H+ => Octanoyl-[acp] + NADP+, no gene assigned.
- Malonyl-[acyl-carrier protein] + Octanoyl-[acp] -> 3-Oxodecanoyl-[acp] + CO2 + Acyl-carrier protein in the cytoplasmic. Octanoyl-[acp] + Malonyl-[acyl-carrier protein] => 3-Oxodecanoyl-[acp] + CO2 + Acyl-carrier protein, no gene assigned.
- NADPH + 3-Oxodecanoyl-[acp] + H+ <-> NADP+ + (3R)-3-Hydroxydecanoyl-[acyl-carrier protein] in the cytoplasmic. 3-Oxodecanoyl-[acp] + NADPH <=> (3R)-3-Hydroxydecanoyl-[acyl-carrier protein] + NADP+, no gene assigned.
- (3R)-3-Hydroxydecanoyl-[acyl-carrier protein] <-> trans-Dec-2-enoyl-[acp] + H2O in the cytoplasmic. (3R)-3-Hydroxydecanoyl-[acyl-carrier protein] <=> trans-Dec-2-enoyl-[acp] + H2O, no gene assigned.
- NADPH + trans-Dec-2-enoyl-[acp] + H+ -> NADP+ + Decanoyl-[acp] in the cytoplasmic. trans-Dec-2-enoyl-[acp] + NADPH + H+ => Decanoyl-[acp] + NADP+, no gene assigned.
- Malonyl-[acyl-carrier protein] + Decanoyl-[acp] -> 3-Oxododecanoyl-[acp] + CO2 + Acyl-carrier protein in the cytoplasmic. Decanoyl-[acp] + Malonyl-[acyl-carrier protein] => 3-Oxododecanoyl-[acp] + CO2 + Acyl-carrier protein, no gene assigned.
- NADPH + 3-Oxododecanoyl-[acp] + H+ <-> NADP+ + (R)-3-Hydroxydodecanoyl-[acp] in the cytoplasmic. 3-Oxododecanoyl-[acp] + NADPH + H+ <=> (R)-3-Hydroxydodecanoyl-[acp] + NADP+, no gene assigned.
- (R)-3-Hydroxydodecanoyl-[acp] <-> trans-Dodec-2-enoyl-[acp] + H2O in the cytoplasmic. (R)-3-Hydroxydodecanoyl-[acp] <=> trans-Dodec-2-enoyl-[acp] + H2O, no gene assigned.
- trans-Dodec-2-enoyl-[acp] + NADPH + H+ -> NADP+ + Dodecanoyl-[acyl-carrier protein] in the cytoplasmic. trans-Dodec-2-enoyl-[acp] + NADPH + H+ => Dodecanoyl-[acyl-carrier protein] + NADP+, no gene assigned.
- Dodecanoyl-[acyl-carrier protein] + H2O <-> Dodecanoic acid + Acyl-carrier protein in the cytoplasmic. Dodecanoyl-[acyl-carrier protein] + H2O <=> Acyl-carrier protein + Dodecanoic acid, no gene assigned.
- Octadecanoyl-[acyl-carrier protein] + H2O <-> Octadecanoic acid + Acyl-carrier protein in the cytoplasmic. Octadecanoyl-[acyl-carrier protein] + H2O <=> Acyl-carrier protein + Octadecanoic acid, no gene assigned.
- Hexadecanoyl-[acp] + H2O <-> Hexadecanoic acid + Acyl-carrier protein in the cytoplasmic. Hexadecanoyl-[acp] + H2O <=> Acyl-carrier protein + Hexadecanoic acid, no gene assigned.
- Malonyl-[acyl-carrier protein] + Hexadecanoyl-[acp] <-> CO2 + 3-Oxostearoyl-[acp] + Acyl-carrier protein in the cytoplasmic. Hexadecanoyl-[acp] + Malonyl-[acyl-carrier protein] <=> 3-Oxostearoyl-[acp] + Acyl-carrier protein + CO2, no gene assigned.
- Oleoyl-[acyl-carrier protein] + H2O <-> (9Z)-Octadecenoic acid + Acyl-carrier protein in the cytoplasmic. Oleoyl-[acyl-carrier protein] + H2O <=> Acyl-carrier protein + (9Z)-Octadecenoic acid, no gene assigned.
- Acetyl-CoA + Acyl-carrier protein -> CoA + Acetyl-[acyl-carrier protein] in the cytoplasmic. Acetyl-CoA + Acyl-carrier protein => CoA + Acetyl-[acyl-carrier protein], no gene assigned.
- Malonyl-[acyl-carrier protein] + Acetyl-[acyl-carrier protein] -> CO2 + Acetoacetyl-[acp] + Acyl-carrier protein in the cytoplasmic. Acetyl-[acyl-carrier protein] + Malonyl-[acyl-carrier protein] => Acetoacetyl-[acp] + CO2 + Acyl-carrier protein, no gene assigned.
- CoA + Hexadecanoyl-[acp] <-> Palmitoyl-CoA + Acyl-carrier protein in the cytoplasmic. Hexadecanoyl-[acp] + CoA <=> Palmitoyl-CoA + Acyl-carrier protein, no gene assigned.
- Malonyl-CoA + Acyl-carrier protein <-> Malonyl-[acyl-carrier protein] + CoA in the cytoplasmic. Malonyl-CoA + Acyl-carrier protein <=> CoA + Malonyl-[acyl-carrier protein], no gene assigned.
- Malonyl-[acyl-carrier protein] + Butyryl-[acp] -> CO2 + 3-Oxohexanoyl-[acp] + Acyl-carrier protein in the cytoplasmic. Butyryl-[acp] + Malonyl-[acyl-carrier protein] => 3-Oxohexanoyl-[acp] + CO2 + Acyl-carrier protein, no gene assigned.
- NADPH + 3-Oxohexanoyl-[acp] + H+ <-> NADP+ + (R)-3-Hydroxyhexanoyl-[acp] in the cytoplasmic. 3-Oxohexanoyl-[acp] + NADPH + H+ <=> (R)-3-Hydroxyhexanoyl-[acp] + NADP+, no gene assigned.
- H2O + trans-Hex-2-enoyl-[acp] <-> (R)-3-Hydroxyhexanoyl-[acp] in the cytoplasmic. trans-Hex-2-enoyl-[acp] + H2O <=> (R)-3-Hydroxyhexanoyl-[acp], no gene assigned.
- Malonyl-[acyl-carrier protein] + Acetyl-CoA <-> CoA + CO2 + Acetoacetyl-[acp] in the cytoplasmic. Acetyl-CoA + Malonyl-[acyl-carrier protein] <=> Acetoacetyl-[acp] + CoA + CO2, no gene assigned.
- NADPH + Acetoacetyl-[acp] + H+ <-> NADP+ + (3R)-3-Hydroxybutanoyl-[acyl-carrier protein] in the cytoplasmic. Acetoacetyl-[acp] + NADPH + H+ <=> (3R)-3-Hydroxybutanoyl-[acyl-carrier protein] + NADP+, no gene assigned.
- (3R)-3-Hydroxybutanoyl-[acyl-carrier protein] <-> But-2-enoyl-[acyl-carrier protein] + H2O in the cytoplasmic. (3R)-3-Hydroxybutanoyl-[acyl-carrier protein] <=> But-2-enoyl-[acyl-carrier protein] + H2O, no gene assigned.
- But-2-enoyl-[acyl-carrier protein] + NADPH + H+ -> NADP+ + Butyryl-[acp] in the cytoplasmic. But-2-enoyl-[acyl-carrier protein] + NADPH + H+ => Butyryl-[acp] + NADP+, no gene assigned.
- Malonyl-[acyl-carrier protein] + Tetradecanoyl-[acp] -> CO2 + 3-Oxohexadecanoyl-[acp] + Acyl-carrier protein in the cytoplasmic. Tetradecanoyl-[acp] + Malonyl-[acyl-carrier protein] => 3-Oxohexadecanoyl-[acp] + CO2 + Acyl-carrier protein, no gene assigned.
- NADPH + 3-Oxohexadecanoyl-[acp] + H+ <-> (3R)-3-Hydroxypalmitoyl-[acyl-carrier protein] + NADP+ in the cytoplasmic. 3-Oxohexadecanoyl-[acp] + NADPH + H+ <=> (3R)-3-Hydroxypalmitoyl-[acyl-carrier protein] + NADP+, no gene assigned.
- (3R)-3-Hydroxypalmitoyl-[acyl-carrier protein] <-> trans-Hexadec-2-enoyl-[acp] + H2O in the cytoplasmic. (3R)-3-Hydroxypalmitoyl-[acyl-carrier protein] <=> trans-Hexadec-2-enoyl-[acp] + H2O, no gene assigned.
- NADPH + trans-Hexadec-2-enoyl-[acp] + H+ -> NADP+ + Hexadecanoyl-[acp] in the cytoplasmic. trans-Hexadec-2-enoyl-[acp] + NADPH + H+ => Hexadecanoyl-[acp] + NADP+, no gene assigned.
- Malonyl-[acyl-carrier protein] + Dodecanoyl-[acyl-carrier protein] -> 3-Oxotetradecanoyl-[acp] + CO2 + Acyl-carrier protein in the cytoplasmic. Dodecanoyl-[acyl-carrier protein] + Malonyl-[acyl-carrier protein] => 3-Oxotetradecanoyl-[acp] + CO2 + Acyl-carrier protein, no gene assigned.
- NADPH + 3-Oxotetradecanoyl-[acp] + H+ <-> NADP+ + (3R)-3-Hydroxytetradecanoyl-[acyl-carrier protein] in the cytoplasmic. 3-Oxotetradecanoyl-[acp] + NADPH + H+ <=> (3R)-3-Hydroxytetradecanoyl-[acyl-carrier protein] + NADP+, no gene assigned.
- (3R)-3-Hydroxytetradecanoyl-[acyl-carrier protein] <-> trans-Tetradec-2-enoyl-[acp] + H2O in the cytoplasmic. (3R)-3-Hydroxytetradecanoyl-[acyl-carrier protein] <=> trans-Tetradec-2-enoyl-[acp] + H2O, no gene assigned.
- trans-Tetradec-2-enoyl-[acp] + NADPH + H+ -> NADP+ + Tetradecanoyl-[acp] in the cytoplasmic. trans-Tetradec-2-enoyl-[acp] + NADPH + H+ => Tetradecanoyl-[acp] + NADP+, no gene assigned.
- NADPH + 3-Oxostearoyl-[acp] + H+ <-> NADP+ + (R)-3-Hydroxyoctadecanoyl-[acp] in the cytoplasmic. 3-Oxostearoyl-[acp] + NADPH + H+ <=> (R)-3-Hydroxyoctadecanoyl-[acp] + NADP+, no gene assigned.
- (R)-3-Hydroxyoctadecanoyl-[acp] <-> (2E)-Octadecenoyl-[acp] + H2O in the cytoplasmic. (R)-3-Hydroxyoctadecanoyl-[acp] <=> (2E)-Octadecenoyl-[acp] + H2O, no gene assigned.
- (2E)-Octadecenoyl-[acp] + NADH + H+ <-> Octadecanoyl-[acyl-carrier protein] + NAD+ in the cytoplasmic. (2E)-Octadecenoyl-[acp] + NADH + H+ <=> Octadecanoyl-[acyl-carrier protein] + NAD+, no gene assigned.
- Octadecanoyl-[acyl-carrier protein] + 2 Reduced ferredoxin -> Oleoyl-[acyl-carrier protein] + 2 Oxidized ferredoxin + 2 H+ in the cytoplasmic. Octadecanoyl-[acyl-carrier protein] + 2 Reduced ferredoxin => Oleoyl-[acyl-carrier protein] + 2 Oxidized ferredoxin + 2 H+, no gene assigned.
- CoA + Hexadecanoic acid + ATP -> Diphosphate + Palmitoyl-CoA + AMP in the cytoplasmic. ATP + Hexadecanoic acid + CoA => AMP + Palmitoyl-CoA + Diphosphate, no gene assigned.
- ATP + HCO3- + Acetyl-CoA + H+ -> ADP + Orthophosphate + Malonyl-CoA in the cytoplasmic. ATP + Acetyl-CoA + HCO3- => ADP + Orthophosphate + Malonyl-CoA, no gene assigned.